AGORA2 Staphylococcus aureus M0351: Nucleotide interconversion
Organism: Staphylococcus aureus M0351
67 reactions and 30 genes.

reaction | equation | compartment | EC | gene rule | PMID
2,3-Cyclic UMP 3-nucleotidohydrolase | 2,3-cyclic UMP(1-) + H2O -> 3-UMP(2-) + H+ | cytosol | 3.1.4.16 | UGW_RS04695 or UGW_RS08960 | -
2,3-Cyclic CMP 3-nucleotidohydrolase | 2,3-Cyclic CMP + H2O -> 3-cmp + H+ | cytosol | 3.1.4.16 | UGW_RS08960 or UGW_RS04695 | -
2,3-Cyclic AMP 3-nucleotidohydrolase | 2,3-Cyclic AMP + H2O -> 3-AMP(2-) + H+ | cytosol | 3.1.4.16 | UGW_RS04695 or UGW_RS08960 | -
2,3-Cyclic GMP 3-nucleotidohydrolase | 2,3-Cyclic GMP + H2O -> 3-GMP + H+ | cytosol | 3.1.4.16 | UGW_RS08960 or UGW_RS04695 | -
Adenylate Kinase | AMP + ATP <-> 2 ADP | cytosol | 2.7.4.3 | 1158524.3.2179_17.peg | -
adenylate kinase (Inorganic triphosphate) | AMP + triphosphate(5-) <-> ADP + Diphosphate | cytosol | 2.7.4.3 | UGW_RS15065 | -
Adentylate Kinase (GTP) | AMP + GTP <-> ADP + GDP | cytosol | 2.7.4.10, 2.7.4.4 | 1158524.3.2179_17.peg | -
Adenylate Cyclase | ATP -> 3,5-cyclic AMP(1-) + Diphosphate | cytosol | 4.6.1.1 | UGW_RS08860 or UGW_RS08860 | -
ADPribose Diphosphatase | ADPribose + H2O -> AMP + 2 H+ + alpha-D-Ribose 5-phosphate | cytosol | 3.6.1.13 | UGW_RS11290 | -
3, 5-Bisphosphate Nucleotidase | H2O + adenosine 3,5-bismonophosphate(4-) -> AMP + phosphate | cytosol | 3.1.3.7, 3.1.3.97 | - | -
ATPcytidine 5-Phosphotransferase | ATP + Cytidine -> ADP + CMP + H+ | cytosol | 2.7.1.213, 2.7.1.48 | UGW_RS11840 | -
cytidine kinase (GTP) | Cytidine + GTP -> CMP + GDP + H+ | cytosol | 2.7.1.213, 2.7.1.48 | UGW_RS11840 | -
Cytidylate Kinase (CMP) | ATP + CMP <-> ADP + CDP | cytosol | 2.7.4.14, 2.7.4.25 | UGW_RS11180 | -
adenylate kinase (CTP) | AMP + CTP <-> ADP + CDP | cytosol | - | 1158524.3.2179_17.peg | -
Nucleoside-Diphosphate Kinase (ATP:CDP) | ATP + CDP <-> ADP + CTP | cytosol | 2.7.4.6 | UGW_RS11140 | -
ribonucleoside-triphosphate reductase (CTP) | CTP + Reduced thioredoxin -> dCTP + H2O + Oxidized thioredoxin | cytosol | 1.17.4.2 | UGW_RS16960 | -
adenylate kinase (dCTP) | AMP + dCTP <-> ADP + dCDP | cytosol | - | 1158524.3.2179_17.peg | -
Cytidylate Kinase (dCMP) | ATP + dCMP <-> ADP + dCDP | cytosol | 2.7.4.13, 2.7.4.14, 2.7.4.25 | UGW_RS11180 | -
Nucleoside-Diphosphate Kinase (ATP:dCDP) | ATP + dCDP <-> ADP + dCTP | cytosol | 2.7.4.6 | UGW_RS11140 | -
Ribonucleoside-Diphosphate Reductase (CDP) | CDP + Reduced thioredoxin -> dCDP + H2O + Oxidized thioredoxin | cytosol | 1.17.4.1 | UGW_RS07625 and UGW_RS07620 and UGW_RS07630 | -
Deoxyuridine Kinase (ATP:Deoxyuridine) | ATP + Deoxyuridine -> ADP + dUMP + H+ | cytosol | 2.7.1.145, 2.7.1.21 | UGW_RS14530 | -
Thymidylate Synthase | dUMP + 5,10-Methylenetetrahydrofolate -> 7,8-Dihydrofolate + dTMP | cytosol | 2.1.1.45 | 1158524.3.1371_20.peg | -
DTMP Kinase | ATP + dTMP -> ADP + dTDP | cytosol | 2.7.4.12, 2.7.4.13, 2.7.4.9 | UGW_RS06225 | -
adenylate kinase (dTTP) | AMP + dTTP <-> ADP + dTDP | cytosol | - | 1158524.3.2179_17.peg | -
Nucleoside-Diphosphate Kinase (ATP:dTDP) | ATP + dTDP <-> ADP + dTTP | cytosol | 2.7.4.6 | UGW_RS11140 | -
Deoxyuridine Phosphorylase | Deoxyuridine + phosphate <-> 2-Deoxy-D-ribose 1-phosphate + uracil | cytosol | 2.4.2.1, 2.4.2.2, 2.4.2.3, 2.4.2.4 | (UGW_RS14625 or UGW_RS04650) or UGW_RS14615 | -
Inosine hydrolase | H2O + Inosine -> Hypoxanthine + D-ribose | cytosol | 3.2.2.8 | UGW_RS05175 | -
Nucleoside-Diphosphate Kinase (ATP:GDP) | ATP + GDP <-> ADP + GTP | cytosol | 2.7.4.6 | UGW_RS11140 | -
Nucleoside-Diphosphate Kinase (ATP:UDP) | ATP + UDP <-> ADP + UTP | cytosol | 2.7.4.6 | 1158524.3.1411_16.peg | -
CTP Synthase (NH3) | ATP + Ammonium + UTP -> ADP + CTP + 2 H+ + phosphate | cytosol | 6.3.4.2 | UGW_RS14570 | -
UTPcytidine 5-phosphotransferase | Cytidine + UTP -> CMP + H+ + UDP | cytosol | 2.7.1.48 | UGW_RS11840 | -
ribonucleoside-triphosphate reductase (UTP) | Reduced thioredoxin + UTP -> dUTP + H2O + Oxidized thioredoxin | cytosol | 1.17.4.2 | UGW_RS16960 | -
adenylate kinase (dUTP) | AMP + dUTP <-> ADP + dUDP | cytosol | - | 1158524.3.2179_17.peg | -
Nucleoside-Diphosphate Kinase (ATP:dUDP) | ATP + dUDP <-> ADP + dUTP | cytosol | 2.7.4.6 | UGW_RS11140 | -
Uridine triphosphate:AMP phosphotransferase | AMP + UTP <-> ADP + UDP | cytosol | 2.7.4.10 | 1158524.3.2179_17.peg | -
5-Nucleotidase (AMP) | AMP + H2O -> Adenosine + phosphate | cytosol | 3.1.3.5 | UGW_RS17560 | -
Purine-Nucleoside Phosphorylase (Adenosine) | Adenosine + phosphate <-> Adenine + alpha-D-Ribose 1-phosphate | cytosol | 2.4.2.1 | UGW_RS04650 or UGW_RS14625 | -
Purine-Nucleoside Phosphorylase (Xanthosine) | phosphate + xanthosine <-> alpha-D-Ribose 1-phosphate + Xanthine | cytosol | 2.4.2.-, 2.4.2.1 | UGW_RS04650 or UGW_RS14625 | -
Ribonucleoside-Diphosphate Reductase (ADP) | ADP + Reduced thioredoxin -> dADP + H2O + Oxidized thioredoxin | cytosol | 1.17.4.1 | UGW_RS07630 and UGW_RS07620 and UGW_RS07625 | -
adenylate kinase (dATP) | AMP + dATP <-> ADP + dADP | cytosol | - | 1158524.3.2179_17.peg | -
guanylate kinase (GMPdATP) | dATP + GMP <-> dADP + GDP | cytosol | 2.7.4.8 | UGW_RS09870 | -
Nucleoside-Diphosphate Kinase (ATP:dADP) | ATP + dADP <-> ADP + dATP | cytosol | 2.7.4.6 | UGW_RS11140 | -
ATP:AMP Phosphotransferase Ec:2.7.4.11 | ATP + dAMP(2-) <-> ADP + dADP | cytosol | 2.7.4.11 | UGW_RS15065 | -
Ribonucleoside-Diphosphate Reductase (GDP) | GDP + Reduced thioredoxin -> dGDP + H2O + Oxidized thioredoxin | cytosol | 1.17.4.1 | UGW_RS07625 and UGW_RS07620 and UGW_RS07630 | -
adenylate kinase (dGTP) | AMP + dGTP <-> ADP + dGDP | cytosol | - | 1158524.3.2179_17.peg | -
Deoxyguanylate Kinase (dGMP:ATP) | ATP + dGMP <-> ADP + dGDP | cytosol | 2.7.4.12, 2.7.4.13, 2.7.4.8 | UGW_RS09870 | -
Nucleoside-Diphosphate Kinase (ATP:dGDP) | ATP + dGDP <-> ADP + dGTP | cytosol | 2.7.4.6 | UGW_RS11140 | -
Ribonucleoside-Diphosphate Reductase (UDP) | Reduced thioredoxin + UDP -> dUDP + H2O + Oxidized thioredoxin | cytosol | 1.17.4.1 | UGW_RS07625 and UGW_RS07630 and UGW_RS07620 | -
ribonucleoside-triphosphate reductase (ATP) | ATP + Reduced thioredoxin -> dATP + H2O + Oxidized thioredoxin | cytosol | 1.17.4.2 | UGW_RS16960 | -
ribonucleoside-triphosphate reductase (GTP) | GTP + Reduced thioredoxin -> dGTP + H2O + Oxidized thioredoxin | cytosol | 1.17.4.2 | UGW_RS16960 | -
Thymidine Kinase (ATP:Thymidine) | ATP + Thymidine -> ADP + dTMP + H+ | cytosol | 2.7.1.145, 2.7.1.21 | UGW_RS14530 | -
uridylate kinase (UMP) | ATP + UMP -> ADP + UDP | cytosol | 2.7.4.22 | - | -
Adenylosuccinate Synthase | L-aspartate + GTP + IMP -> N6-(1,2-Dicarboxyethyl)-AMP + GDP + 2 H+ + phosphate | cytosol | 6.3.4.4 | 1158524.3.2676.peg | -
ITPcytidine 5-phosphotransferase | Cytidine + ITP(3-) -> CMP + H+ + IDP(3-) | cytosol | 2.7.4.14 | UGW_RS11180 | -
Nucleoside-Diphosphate Kinase (ATP:IDP) | ATP + IDP(3-) <-> ADP + ITP(3-) | cytosol | 2.7.4.6 | UGW_RS11140 | -
Deoxyadenosine Kinase | ATP + 2-deoxyadenosine -> ADP + dAMP(2-) + H+ | cytosol | 2.7.1.145, 2.7.1.74, 2.7.1.76 | (UGW_RS06765 or UGW_RS06770) and (UGW_RS06770 or UGW_RS06765) | -
5-Nucleotidase (dAMP) | dAMP(2-) + H2O -> 2-deoxyadenosine + phosphate | cytosol | 3.1.3.5, 3.1.3.89 | UGW_RS17560 | -
Guanylate Kinase (GMP:ATP) | ATP + GMP <-> ADP + GDP | cytosol | 2.7.4.8 | UGW_RS09870 | -
GMP Reductase | GMP + 2 H+ + NADPH -> IMP + NADP+ + Ammonium | cytosol | 1.7.1.7 | 1158524.3.1284.peg | -
IMP Dehydrogenase | H2O + IMP + NAD+ -> H+ + NADH + Xanthosine 5-phosphate | cytosol | 1.1.1.205 | 1158524.3.370_21.peg | -
GMP Synthase | ATP + L-glutamine + H2O + Xanthosine 5-phosphate -> AMP + L-glutamate + GMP + 2 H+ + Diphosphate | cytosol | 6.3.5.2 | 1158524.3.369_17.peg | -
5-Nucleotidase (GMP) | GMP + H2O -> Guanosine + phosphate | cytosol | 3.1.3.5 | UGW_RS17560 | -
Guanosine ribohydrolase | Guanosine + H2O -> Guanine + D-ribose | cytosol | 3.2.2.1 | UGW_RS05175 | -
5-Nucleotidase (XMP) | H2O + Xanthosine 5-phosphate -> phosphate + xanthosine | cytosol | 3.1.3.5 | UGW_RS17560 | -
Xanthosine hydrolase | H2O + xanthosine -> D-ribose + Xanthine | cytosol | 3.2.2.8 | UGW_RS05175 | -
5-Nucleotidase (dGMP) | dGMP + H2O -> Deoxyguanosine + phosphate | cytosol | 3.1.3.5, 3.1.3.89 | UGW_RS17560 | -
ATP:Deoxyguanosine 5-Phosphotransferase | ATP + Deoxyguanosine -> ADP + dGMP + H+ | cytosol | 2.7.1.113 | (UGW_RS06765 or UGW_RS06770) and (UGW_RS06765 or UGW_RS06770) | -

Genes: UGW_RS04695, UGW_RS08960, 1158524.3.2179_17.peg, UGW_RS15065, UGW_RS08860, UGW_RS11290, 1158524.3.2676.peg, UGW_RS14570, UGW_RS11840, UGW_RS11180, UGW_RS06765, UGW_RS06770, UGW_RS09870, UGW_RS06225, UGW_RS14530, UGW_RS14625, UGW_RS04650, UGW_RS14615, 1158524.3.1284.peg, 1158524.3.369_17.peg, UGW_RS05175, 1158524.3.370_21.peg, UGW_RS11140, 1158524.3.1411_16.peg, UGW_RS17560, UGW_RS07630, UGW_RS07620, UGW_RS07625, UGW_RS16960, 1158524.3.1371_20.peg